EMBL GEMs Chlorobium phaeobacteroides DSM 266: Lipopolysaccharide Biosynthesis / Recycling
Organism: Chlorobium phaeobacteroides DSM 266
49 reactions and 24 genes.
The model file names no subsystems; reactions are grouped by the subsystem or pathway that their identifiers have in BiGG, VMH, KEGG or MetaCyc, so a group may be only a fragment of its pathway.

1. Geobacter metallireducens Lipid A (variant 1) 3-O-deacetylase (n-C14:0) (extracellular membrane) (GM1LIPA3ODAex)
   H2O + 4-Amino-4-deoxy-L-arabinose modified core oligosaccharide lipid A (G. metallireducens, variant 1) -> H+ + 3-hydroxy tetradecanoate (n-C14:0) + 4-Amino-4-deoxy-L-arabinose modified core oligosaccharide lipid B (G. metallireducens, variant 1)  (extracellular space)
   Genes: WP_015961206.1

2. KDO(2)-Lipid IV(A) 3-O-deacetylase (n-C14:0) (extracellular membrane) (K2L4A3ODAex)
   H2O + KDO(2)-lipid IV(A) -> H+ + 3-hydroxy tetradecanoate (n-C14:0) + KDO(2)-lipid IV(B)  (extracellular space)
   Genes: WP_015961206.1

3. 3-deoxy -D-manno-octulosonic -acid 8-phosphate synthase (KDOPS), EC 2.5.1.55
   D-Arabinose 5-phosphate + H2O + Phosphoenolpyruvate -> 3-Deoxy-D-manno-octulosonate 8-phosphate + Phosphate  (cytosol)
   Genes: WP_011746339.1

4. 3-deoxy-manno-octulosonate-8-phosphatase (KDOPP), EC 3.1.3.45
   H2O + 3-Deoxy-D-manno-octulosonate 8-phosphate -> 3-Deoxy-D-manno-2-octulosonate + Phosphate  (cytosol)
   Genes: WP_011745046.1

5. 3-deoxy-manno-octulosonate cytidylyltransferase (KDOCT2), EC 2.7.7.38
   CTP + 3-Deoxy-D-manno-2-octulosonate -> CMP-3-deoxy-D-manno-octulosonate + Diphosphate  (cytosol)
   Genes: WP_011745893.1

6. 3-deoxy-D-manno-octulosonic acid transferase (MOAT), EC 2.4.99.12
   CMP-3-deoxy-D-manno-octulosonate + 2,3,2'3'-Tetrakis(beta-hydroxymyristoyl)-D-glucosaminyl-1,6-beta-D-glucosamine 1,4'-bisphosphate -> CMP + H+ + KDO-lipid IV(A)  (cytosol)
   Genes: WP_011745602.1

7. 3-deoxy-D-manno-octulosonic acid transferase (MOAT2), EC 2.4.99.13
   CMP-3-deoxy-D-manno-octulosonate + KDO-lipid IV(A) -> CMP + H+ + KDO(2)-lipid IV(A)  (cytosol)
   Genes: WP_011745602.1

8. Endotoxin Synthesis (lauroyl transferase) (EDTXS1), EC 2.3.1.241
   Dodecanoyl-ACP (n-C12:0ACP) + KDO(2)-lipid IV(A) -> Acyl carrier protein + KDO(2)-lipid IV(A) with laurate  (cytosol)
   Genes: WP_011744240.1

9. UDP-N-acetylglucosamine acyltransferase (UAGAAT), EC 2.3.1.129
   (R)-3-Hydroxytetradecanoyl-[acyl-carrier protein] + UDP-N-acetyl-D-glucosamine <-> Acyl carrier protein + UDP-3-O-(3-hydroxytetradecanoyl)-N-acetylglucosamine  (cytosol)
   Genes: WP_011746146.1 or (WP_011746146.1 and WP_011746258.1)

10. UDP-2-N-acetylglucose-2,3-diamine acyltransferase (UAGAATN)
   (R)-3-Hydroxytetradecanoyl-[acyl-carrier protein] + UDP-2-N-acetylglucose-2,3-diamine <-> Acyl carrier protein + H+ + UDP-3-N-(3-hydroxytetradecanoyl)-2-N-acetylglucosediamine  (cytosol)
   Genes: WP_011746146.1

11. UDP-3-N-2-N-acetylglucosediamine deacetylase (UHGADAN)
   H2O + UDP-3-N-(3-hydroxytetradecanoyl)-2-N-acetylglucosediamine -> Acetate + UDP-3-N-(3-hydroxytetradecanoyl)-glucose-2,3-diamine  (cytosol)

12. UDP-3-N-(3-hydroxymyristoyl)glucosediamine 2-N-acyltransferase (U23GAATN)
   (R)-3-Hydroxytetradecanoyl-[acyl-carrier protein] + UDP-3-N-(3-hydroxytetradecanoyl)-glucose-2,3-diamine -> Acyl carrier protein + H+ + UDP-2,3-bis(3-hydroxytetradecanoyl)glucosediamine  (cytosol)
   Genes: WP_011745503.1

13. Lipid A disaccaride synthase (glucosediaminyl) (LPADSSN)
   2,3-Bis(3-hydroxytetradecanoyl)-beta-D-glucosediamine 1-phosphate + UDP-2,3-bis(3-hydroxytetradecanoyl)glucosediamine -> H+ + UDP + Lipid A Disaccharide (glucosediaminyl)  (cytosol)
   Genes: WP_011744302.1

14. Tetraacyldisaccharide 4'kinase (glucosediaminyl) (TDSKN)
   ATP + Lipid A Disaccharide (glucosediaminyl) -> ADP + H+ + 2,3,2'3'-Tetrakis(beta-hydroxymyristoyl)-D-glucosaminyl-1,6-beta-D-glucosediaminyl 1,4'-bisphosphate  (cytosol)
   Genes: WP_011744416.1

15. 3-deoxy-D-manno-octulosonic acid transferase (glucosediaminyl) (MOATN)
   CMP-3-deoxy-D-manno-octulosonate + 2,3,2'3'-Tetrakis(beta-hydroxymyristoyl)-D-glucosaminyl-1,6-beta-D-glucosediaminyl 1,4'-bisphosphate -> CMP + H+ + KDO-lipid IV(A) (glucosediaminyl)  (cytosol)
   Genes: WP_011745602.1

16. 3-deoxy-D-manno-octulosonic acid transferase (glucosediaminyl) (MOAT2N)
   CMP-3-deoxy-D-manno-octulosonate + KDO-lipid IV(A) (glucosediaminyl) -> CMP + H+ + KDO(2)-lipid IV(A) (glucosediaminyl)  (cytosol)
   Genes: WP_011745602.1

17. Endotoxin Synthesis (lauroyl transferase) (glucosediaminyl) (EDTXS1N)
   Dodecanoyl-ACP (n-C12:0ACP) + KDO(2)-lipid IV(A) (glucosediaminyl) -> Acyl carrier protein + KDO(2)-lipid IV(A) with laurate (glucosediaminyl)  (cytosol)
   Genes: WP_011744240.1

18. Endotoxin Synthesis (myristoyl transferase) (glucosediaminyl) (EDTXS2N)
   Myristoyl-ACP (n-C14:0ACP) + KDO(2)-lipid IV(A) with laurate (glucosediaminyl) -> Acyl carrier protein + KDO(2)-lipid (A) (glucosediaminyl)  (cytosol)

19. Heptosyltransferase I (LPS core synthesis) (glucosediaminyl) (HEPT1N)
   ADP-L-glycero-D-manno-heptose + KDO(2)-lipid (A) (glucosediaminyl) -> ADP + H+ + Heptosyl-kdo2-lipidA (glucosediaminyl)  (cytosol)

20. Heptosyltransferase II (LPS core synthesis) (glucosediaminyl) (HEPT2N)
   ADP-L-glycero-D-manno-heptose + Heptosyl-kdo2-lipidA (glucosediaminyl) -> ADP + H+ + Heptosyl-heptosyl-kdo2-lipidA (glucosediaminyl)  (cytosol)
   Genes: WP_011746279.1

21. Glucosyltransferase (LPS core synthesis) (glucosediamine) (glucosyl-(1->4Hep1)-heptosyl-(1->3)-heptosyl-(1->5)-kdo2-lipidA) (GLCTR4N)
   UDPglucose + Heptosyl-heptosyl-kdo2-lipidA (glucosediaminyl) -> H+ + UDP + Glucosyl-heptosyl-heptosyl-kdo2-lipidA (glucosediamine)  (cytosol)

22. Heptosyltransferase (LPS core synthesis) (glucosediamine) (heptosyl-(1->3Hep2)-glucosyl-(1->4Hep1)-heptosyl-(1->3)-heptosyl-(1->5)-kdo2-lipidA) (HEPT5N)
   ADP-L-glycero-D-manno-heptose + Glucosyl-heptosyl-heptosyl-kdo2-lipidA (glucosediamine) -> ADP + H+ + Heptosyl-glucosyl-heptosyl-heptosyl-kdo2-lipidA (glucosediamine)  (cytosol)

23. Geobacter metallireucens modelified lipid A transport via ABC system (periplasm) (GM2LIPAabcpp)
   ATP [cytosol] + H2O [cytosol] + Heptosyl-glucosyl-heptosyl-heptosyl-kdo2-lipidA (glucosediamine) [cytosol] -> ADP [cytosol] + H+ [cytosol] + Phosphate [cytosol] + Heptosyl-glucosyl-heptosyl-heptosyl-kdo2-lipidA (glucosediamine) [periplasm]
   Genes: WP_011744245.1

24. 4-amino-4-deoxy-L-arabinotransferase (LPS lipid A modification, periplasmic face of membrane)) (LA4NTGM2pp)
   Undecaprenyl phosphate-4-amino-4-deoxy-L-arabinose + Heptosyl-glucosyl-heptosyl-heptosyl-kdo2-lipidA (glucosediamine) -> Undecaprenyl phosphate + 4-Amino-4-deoxy-L-arabinose modified core oligosaccharide lipid A (G. metallireducens, variant 2)  (periplasm)
   Genes: WP_011744575.1

25. G. metallireducens core lipid A transport via ABC system (periplasm to extracellular) (GM2LIPAabctex)
   ATP [cytosol] + H2O [cytosol] + 4-Amino-4-deoxy-L-arabinose modified core oligosaccharide lipid A (G. metallireducens, variant 2) [periplasm] -> ADP [cytosol] + H+ [cytosol] + Phosphate [cytosol] + 4-Amino-4-deoxy-L-arabinose modified core oligosaccharide lipid A (G. metallireducens, variant 2) [extracellular space]

26. Undecaprenyl phosphate transport (cytoplasm to periplasm) (UDCPPtppi)
   Undecaprenyl phosphate [periplasm] -> Undecaprenyl phosphate [cytosol]

27. UDP-N-2,N-3-di-(3-hydroxyacyl)glucosediamine pyrophosphatase (USHDN)
   H2O + UDP-2,3-bis(3-hydroxytetradecanoyl)glucosediamine -> 2 H+ + UMP + 2,3-Bis(3-hydroxytetradecanoyl)-beta-D-glucosediamine 1-phosphate  (cytosol)

28. UDP-3-O-acetylglucosamine deacetylase (UHGADA), EC 3.5.1.108
   H2O + UDP-3-O-(3-hydroxytetradecanoyl)-N-acetylglucosamine -> Acetate + UDP-3-O-(3-hydroxytetradecanoyl)-D-glucosamine  (cytosol)
   Genes: WP_011744431.1

29. UDP-3-O-(3-hydroxymyristoyl)glucosamine acyltransferase (U23GAAT), EC 2.3.1.191
   (R)-3-Hydroxytetradecanoyl-[acyl-carrier protein] + UDP-3-O-(3-hydroxytetradecanoyl)-D-glucosamine -> Acyl carrier protein + H+ + UDP-2,3-bis(3-hydroxytetradecanoyl)glucosamine  (cytosol)
   Genes: WP_011745503.1

30. Lipid A disaccaride synthase (LPADSS), EC 2.4.1.182
   2,3-Bis(3-hydroxytetradecanoyl)-beta-D-glucosaminyl 1-phosphate + UDP-2,3-bis(3-hydroxytetradecanoyl)glucosamine -> H+ + Lipid A Disaccharide + UDP  (cytosol)
   Genes: WP_011744302.1

31. Tetraacyldisaccharide 4'kinase (TDSK), EC 2.7.1.130
   ATP + Lipid A Disaccharide -> ADP + H+ + 2,3,2'3'-Tetrakis(beta-hydroxymyristoyl)-D-glucosaminyl-1,6-beta-D-glucosamine 1,4'-bisphosphate  (cytosol)
   Genes: WP_011744416.1

32. UDP-sugar hydrolase (USHD), EC 3.6.1.54
   H2O + UDP-2,3-bis(3-hydroxytetradecanoyl)glucosamine -> 2 H+ + 2,3-Bis(3-hydroxytetradecanoyl)-beta-D-glucosaminyl 1-phosphate + UMP  (cytosol)

33. Endotoxin Synthesis (myristoyl transferase) (EDTXS2), EC 2.3.1.243
   KDO(2)-lipid IV(A) with laurate + Myristoyl-ACP (n-C14:0ACP) -> Acyl carrier protein + KDO(2)-lipid (A)  (cytosol)

34. Lipid A transport via ABC system (periplasm) (LIPAabcpp)
   ATP [cytosol] + H2O [cytosol] + KDO(2)-lipid (A) [cytosol] -> ADP [cytosol] + H+ [cytosol] + Phosphate [cytosol] + KDO(2)-lipid (A) [periplasm]
   Genes: WP_011744245.1

35. Lipid A transport via vector (periplasm to extracellular) (LIPAtex)
   KDO(2)-lipid (A) [periplasm] -> KDO(2)-lipid (A) [extracellular space]

36. Lipid A 3-O-deacetylase (n-C14:0) (extracellular membrane) (LIPA3ODAex)
   H2O + KDO(2)-lipid (A) -> H+ + 3-hydroxy tetradecanoate (n-C14:0) + KDO(2)-lipid (B)  (extracellular space)
   Genes: WP_015961206.1

37. Phosphoethanolamine transferase (c-C16:1) (PETNT161pp)
   KDO(2)-lipid (A) + Phosphatidylethanolamine (dihexadec-9enoyl, n-C16:1) -> 1,2-Diacyl-sn-glycerol (dihexadec-9-enoyl, n-C16:1) + Phosphoethanolamine KDO(2)-lipid (A)  (periplasm)

38. Phosphoethanolamine lipid A transport via vector (periplasm to extracellular) (ENLIPAtex)
   Phosphoethanolamine KDO(2)-lipid (A) [periplasm] -> Phosphoethanolamine KDO(2)-lipid (A) [extracellular space]

39. Phosphoethanolamine transferase (c-C16:1) (PETNT181pp)
   KDO(2)-lipid (A) + Phosphatidylethanolamine (dioctadec-11-enoyl, n-C18:1) -> 1,2-Diacyl-sn-glycerol (dioctadec-11-enoyl, n-C18:1) + Phosphoethanolamine KDO(2)-lipid (A)  (periplasm)

40. Sedoheptulose 7-phosphate isomerase (S7PI), EC 5.3.1.28
   Sedoheptulose 7-phosphate -> D-Glycero-D-manno-heptose 7-phosphate  (cytosol)
   Genes: WP_011746314.1

41. D-glycero-D-manno-heptose 7-phosphate kinase (GMHEPK)
   ATP + D-Glycero-D-manno-heptose 7-phosphate -> ADP + D-Glycero-D-manno-heptose 1,7-bisphosphate + H+  (cytosol)
   Genes: WP_011745298.1 or WP_011745360.1 or WP_041467478.1

42. D-glycero-D-manno-heptose 1,7-bisphosphate phosphatase (GMHEPPA)
   D-Glycero-D-manno-heptose 1,7-bisphosphate + H2O -> D-Glycero-D-manno-heptose 1-phosphate + Phosphate  (cytosol)
   Genes: WP_011746149.1

43. D-glycero-D-manno-hepose 1-phosphate adenyltransferase (GMHEPAT), EC 2.7.7.70
   ATP + D-Glycero-D-manno-heptose 1-phosphate + H+ -> ADP-D-glycero-D-manno-heptose + Diphosphate  (cytosol)
   Genes: WP_011745298.1 or WP_011745360.1 or WP_041467478.1

44. ADP-D-glycero-D-manno-heptose epimerase (AGMHE), EC 5.1.3.20
   ADP-D-glycero-D-manno-heptose -> ADP-L-glycero-D-manno-heptose  (cytosol)
   Genes: WP_011745259.1

45. UDP-N-acetylglucosamine 3-dehydrogenase, NAD-dependent (UACGAMDH)
   NAD+ + UDP-N-acetyl-D-glucosamine <-> H+ + NADH + UDP-2-acetamido-2-deoxy-alpha-D-ribo-hexopyranos-3-ulose  (cytosol)
   Genes: WP_041467574.1

46. UDP-2-acetamido-2-deoxy-alpha-D-ribo-hexopyranos-3-ulose 3-aminotransferase (UACGAMOAT)
   L-Glutamate + UDP-2-acetamido-2-deoxy-alpha-D-ribo-hexopyranos-3-ulose <-> 2-Oxoglutarate + UDP-2-N-acetylglucose-2,3-diamine  (cytosol)
   Genes: WP_011745691.1

47. UDP-4''-ketopentose:UDP-4-amino-4-deoxy-L-arabinose aminotransferase (UDPKAAT), EC 2.6.1.87
   L-Glutamate + UDP-4-keto-pyranose <-> 2-Oxoglutarate + Uridine 5''-diphospho-{beta}-4-deoxy-4-amino-L-arabinose  (cytosol)
   Genes: WP_011745346.1

48. UDP-glucuronate C-4'' decarboxylase (UDPGDC), EC 1.1.1.305
   NAD+ + UDP-D-glucuronate -> CO2 + NADH + UDP-4-keto-pyranose  (cytosol)

49. Transport (cytoplasm to periplasm) (ULA4Ntppi)
   Undecaprenyl phosphate-4-amino-4-deoxy-L-arabinose [cytosol] -> Undecaprenyl phosphate-4-amino-4-deoxy-L-arabinose [periplasm]

Genes: WP_011745259.1, WP_011744240.1, WP_015961206.1, WP_011744245.1, WP_011745298.1, WP_011745360.1, WP_041467478.1, WP_011746149.1, WP_011746279.1, WP_011745893.1, WP_011745046.1, WP_011746339.1, WP_011744575.1, WP_011744302.1, WP_011745602.1, WP_011746314.1, WP_011744416.1, WP_011745503.1, WP_041467574.1, WP_011745691.1, WP_011746146.1, WP_011746258.1, WP_011745346.1, WP_011744431.1